cholesterol biosynthesis (algae, late side-chain reductase) in Zea mays
Subsystem of Evidenced-Zma-Model_SEED_model (cropsinsilico/tissue-specific-FBA-models), a genome-scale metabolic model of Zea mays. It holds 4 reactions and 7 genes.
The model file names no subsystems; reactions are grouped by the subsystem or pathway that their identifiers have in BiGG, VMH, KEGG or MetaCyc, so a group may be only a fragment of its pathway.

1. sterol,NADPH:oxygen oxidoreductase (14-methyl cleaving) (rxn22210_c0), EC 1.14.13.70
   3 NADPH + 2 H+ + 3 O2 + 29-norlanosterol → 4 H2O + 4alpha-methyl-5alpha-cholesta-8,14,24-trien-3beta-ol + 3 NADP + Formate  (cytosol_0)
   Genes: GRMZM5G899349_T02.CDS or GRMZM2G068465_T02.CDS or GRMZM5G899349_T01.CDS or GRMZM2G181456_T01.CDS or GRMZM2G068465_T01.CDS

2. sterol,NADPH:oxygen oxidoreductase (14-methyl cleaving) (rxn22210_r0), EC 1.14.13.70
   3 NADPH + 2 H+ + 3 O2 + 29-norlanosterol → 4 H2O + 4alpha-methyl-5alpha-cholesta-8,14,24-trien-3beta-ol + 3 NADP + Formate  (endoplasmic_Reticulum_0)
   Genes: GRMZM5G899349_T02.CDS or GRMZM2G068465_T02.CDS or GRMZM5G899349_T01.CDS or GRMZM2G181456_T01.CDS or GRMZM2G068465_T01.CDS

3. RXN-11884 (rxn22211_c0), EC 5.3.3.5
   4-methylzymosterol → 24-dehydrolophenol  (cytosol_0)
   Genes: GRMZM2G003853_T01.CDS or GRMZM2G003853_T02.CDS

4. RXN-11884 (rxn38353_r0), EC 5.3.3.5
   4-methylzymosterol → 24-dehydrolophenol  (endoplasmic_Reticulum_0)
   Genes: GRMZM2G003853_T01.CDS or GRMZM2G003853_T02.CDS